One subsystem of Path2Models BMID000000142448, a genome-scale metabolic model of Mycobacterium tuberculosis (strain ATCC 35801 / TMC 107 / Erdman): 1 reaction and 1 gene.
The model assigns no subsystems; reactions are grouped by the KEGG pathway of their KEGG reaction, so a group may be only a fragment of its pathway. Arrows are two-way because the pipeline did not curate directions.

1. sedoheptulose-7-phosphate:D-glyceraldehyde-3-phosphate glycolaldehydetransferase, EC 2.2.1.-, 2.2.1.1
   sedoheptulose 7-phosphate(2-) + 1-deoxy-1-imino-D-erythrose 4-phosphate ⇌ 3-amino-3-deoxy-D-fructose 6-phosphate + D-ribose 5-phosphate  (intracellular)
   Genes: ERDMAN_1612

Subsystem: Biosynthesis of ansamycins